One subsystem of miBC2022_Pumilibacter_muris_CLA_AA_M08-draft (thh32/MiMiC2), a genome-scale metabolic model of an organism or community that the file does not name: 25 reactions and 1 gene.

1. 2,5-dioxopentanoate:NADP+ 5-oxidoreductase, EC 1.2.1.3, 1.1.1.70
   H2O + NADP + 2,5-Dioxopentanoate <=> 2 H+ + 2-Oxoglutarate + NADPH  (cytosol)
   Genes: NODE_4_length_220726_cov_371.739609_109329_111899
   KEGG R00264; MetaNetX MNXR106443

2. Acetaldehyde:NAD+ oxidoreductase, EC 1.2.1.3, 1.1.1.70
   H2O + NAD + Acetaldehyde => 2 H+ + NADH + Acetate  (cytosol)
   Genes: NODE_4_length_220726_cov_371.739609_109329_111899
   KEGG R00710; MetaNetX MNXR95749

3. 3-aminopropanal:NAD+ oxidoreductase, EC 1.2.1.3, 1.1.1.70
   2 H+ + NADH + beta-Alanine <=> H2O + NAD + 3-Aminopropanal  (cytosol)
   Genes: NODE_4_length_220726_cov_371.739609_109329_111899
   KEGG R00904; MetaNetX MNXR95748

4. D-Glyceraldehyde:NAD+ oxidoreductase, EC 1.2.1.3, 1.1.1.70
   H2O + NAD + D-Glyceraldehyde => 2 H+ + NADH + Glycerate  (cytosol)
   Genes: NODE_4_length_220726_cov_371.739609_109329_111899
   KEGG R01752; MetaNetX MNXR100310

5. 4-Aminobutyraldehyde:NAD+ oxidoreductase, EC 1.2.1.3, 1.1.1.70
   H2O + NADP + 4-Aminobutanal => 2 H+ + NADPH + GABA  (cytosol)
   Genes: NODE_4_length_220726_cov_371.739609_109329_111899
   KEGG R01986; MetaNetX MNXR94991

6. 4-aminobutanal:NAD+ 1-oxidoreductase, EC 1.2.1.3, 1.1.1.70
   H2O + NAD + 4-Aminobutanal => 2 H+ + NADH + GABA  (cytosol)
   Genes: NODE_4_length_220726_cov_371.739609_109329_111899
   KEGG R02549; MetaNetX MNXR95191

7. Indole-3-acetaldehyde:NAD+ oxidoreductase, EC 1.2.1.3, 1.1.1.70
   H2O + NAD + Indoleacetaldehyde <=> 2 H+ + NADH + Indoleacetate  (cytosol)
   Genes: NODE_4_length_220726_cov_371.739609_109329_111899
   KEGG R02678; MetaNetX MNXR95744

8. 2-Propyn-1-al:NAD+ oxidoreductase, EC 1.2.1.3, 1.1.1.70
   H2O + NAD + 2-Propyn-1-al <=> 2 H+ + NADH + Propynoate  (cytosol)
   Genes: NODE_4_length_220726_cov_371.739609_109329_111899
   KEGG R02940; MetaNetX MNXR107839

9. D-Glucuronolactone:NAD+ oxidoreductase, EC 1.2.1.3, 1.1.1.70
   2 H2O + NAD + Glucurone => 3 H+ + NADH + D-Glucarate  (cytosol)
   Genes: NODE_4_length_220726_cov_371.739609_109329_111899
   KEGG R02957; MetaNetX MNXR95753

10. 4-Trimethylammoniobutanal:NAD+ 1-oxidoreductase, EC 1.2.1.3, 1.1.1.70
   H2O + NAD + 4-Trimethylammoniobutanal <=> 2 H+ + NADH + gamma-butyrobetaine  (cytosol)
   Genes: NODE_4_length_220726_cov_371.739609_109329_111899
   KEGG R03283; MetaNetX MNXR108074

11. 3,4-Dihydroxyphenylacetaldehyde:NAD+ oxidoreductase, EC 1.2.1.3, 1.1.1.70
   H2O + NAD + Protocatechuatealdehyde <=> 2 H+ + NADH + Homoprotocatechuate  (cytosol)
   Genes: NODE_4_length_220726_cov_371.739609_109329_111899
   KEGG R03300; MetaNetX MNXR94831

12. (S)-Methylmalonate semialdehyde:NAD+ oxidoreductase, EC 1.2.1.3, 1.1.1.70
   H2O + NAD + 3-Oxo-2-methylpropanoate <=> 2 H+ + NADH + Methylmalonate  (cytosol)
   Genes: NODE_4_length_220726_cov_371.739609_109329_111899

13. Imidazole acetaldehyde:NAD+ oxidoreductase, EC 1.2.1.3, 1.1.1.70
   H2O + NAD + Imidazole acetaldehyde <=> 2 H+ + NADH + 4-Imidazoleacetate  (cytosol)
   Genes: NODE_4_length_220726_cov_371.739609_109329_111899
   KEGG R04065; MetaNetX MNXR95745

14. 3alpha,7alpha-Dihydroxy-5beta-cholestan-26-al:NAD+ oxidoreductase, EC 1.2.1.3, 1.1.1.70
   H2O + NAD + 3alpha,7alpha-Dihydroxy-5beta-cholestan-26-al <=> 2 H+ + NADH + 3alpha,7alpha-Dihydroxy-5beta-cholestanate  (cytosol)
   Genes: NODE_4_length_220726_cov_371.739609_109329_111899
   KEGG R04506; MetaNetX MNXR108934

15. 3,4-Dihydroxymandelaldehyde:NAD+ oxidoreductase, EC 1.2.1.3, 1.1.1.70
   H2O + NAD + 3,4-Dihydroxymandelaldehyde <=> 2 H+ + NADH + Dihydroxymandelic acid  (cytosol)
   Genes: NODE_4_length_220726_cov_371.739609_109329_111899
   KEGG R04882; MetaNetX MNXR109188

16. 3-Methoxy-4-hydroxyphenylglycolaldehyde:NAD+ oxidoreductase, EC 1.2.1.3, 1.1.1.70
   H2O + NAD + 3-Methoxy-4-hydroxyphenylglycolaldehyde <=> 2 H+ + NADH + Vanillylmandelic acid  (cytosol)
   Genes: NODE_4_length_220726_cov_371.739609_109329_111899
   KEGG R04891; MetaNetX MNXR109196

17. 5-Hydroxyindoleacetaldehyde:NAD+ oxidoreductase, EC 1.2.1.3, 1.1.1.70
   H2O + NAD + 5-Hydroxyindoleacetaldehyde <=> 2 H+ + NADH + 5-Hydroxyindoleacetate  (cytosol)
   Genes: NODE_4_length_220726_cov_371.739609_109329_111899
   KEGG R04903; MetaNetX MNXR109205

18. N4-Acetylaminobutanal:NAD+ oxidoreductase, EC 1.2.1.3, 1.1.1.70
   H2O + NAD + N4-Acetylaminobutanal <=> 2 H+ + NADH + 4-Acetamidobutanoate  (cytosol)
   Genes: NODE_4_length_220726_cov_371.739609_109329_111899
   KEGG R05050; MetaNetX MNXR101805

19. Chloroacetaldehyde:NAD+ oxidoreductase, EC 1.2.1.3, 1.1.1.70
   H2O + NAD + 2-Chloroethanal <=> 2 H+ + NADH + Chloroacetic acid  (cytosol)
   Genes: NODE_4_length_220726_cov_371.739609_109329_111899
   KEGG R05286; MetaNetX MNXR109457

20. Aldehyde:NAD+ oxidoreductase, EC 1.2.1.3, 1.1.1.70
   H2O + NAD + Perillaldehyde <=> 2 H+ + NADH + Perillic acid  (cytosol)
   Genes: NODE_4_length_220726_cov_371.739609_109329_111899
   KEGG R06366; MetaNetX MNXR110183

21. 1-octanal dehydrogenase (NAD+), EC 1.2.1.3, 1.1.1.70
   H2O + NAD + octanal <=> 2 H+ + NADH + octanoate  (cytosol)
   Genes: NODE_4_length_220726_cov_371.739609_109329_111899
   MetaNetX MNXR95760

22. fatty aldehyde dehydrogenase, EC 1.2.1.3, 1.1.1.70
   H2O + NAD + 1-Octanal <=> 2 H+ + NADH + octanoate  (cytosol)
   Genes: NODE_4_length_220726_cov_371.739609_109329_111899

23. aldehyde dehydrogenase, putative / antiquitin, putative, EC 1.2.1.3, 1.1.1.70
   H2O + NADP + Acetaldehyde => 2 H+ + NADPH + Acetate  (cytosol)
   Genes: NODE_4_length_220726_cov_371.739609_109329_111899

24. 3-Butyn-1-al:NAD+ oxidoreductase, EC 1.2.1.3, 1.1.1.70
   H2O + NAD + 3-Butyn-1-al <=> 2 H+ + NADH + 3-Butynoate  (cytosol)
   Genes: NODE_4_length_220726_cov_371.739609_109329_111899

25. ALDEHYDE DEHYDROGENASE, EC 1.2.1.3, 1.1.1.70
   H2O + NAD + 2-Oxopropanal => Pyruvate + 2 H+ + NADH  (cytosol)
   Genes: NODE_4_length_220726_cov_371.739609_109329_111899

Subsystem: hypotaurine degradation